A KEGG organism pathway
Organism: Salinibacterium sp. UTAS2018 (Prokaryotes > Bacteria > Actinomycetota > Salinibacterium)
Projected from a reference pathway through KEGG orthologs, so not all of it need apply to this organism.
Only part of this genome's gene assignments is listed here.

## Interactions and regulation (reference wiring, genes placed by orthology)
Key: -> activation, -| inhibition, => induced expression, =| repressed expression, --- binding, -+- dissociation, ..> indirect effect, -/- lost interaction, ... state change.
ESZ53_12970 [fruK] is linked to beta-D-Fructose 1,6-bisphosphate (relation type not given)
Mannitol is linked to ESZ53_07075 [cmtB]/ESZ53_07080 [mtlA] (relation type not given)
ESZ53_07075 [cmtB]/ESZ53_07080 [mtlA] is linked to D-Mannitol 1-phosphate (relation type not given)
Ascorbate is linked to the complex of ESZ53_11425 [ulaC]/ESZ53_12630 [ulaC] + ESZ53_11430 [ulaB]/ESZ53_12635 [ulaB] (relation type not given)
The complex of ESZ53_11425 [ulaC]/ESZ53_12630 [ulaC] + ESZ53_11430 [ulaB]/ESZ53_12635 [ulaB] is linked to L-Ascorbate 6-phosphate (relation type not given)
Cellobiose/Chitobiose is linked to ESZ53_07090 [celA] (relation type not given)
ESZ53_07090 [celA] is linked to N,N'-Diacetylchitobiose 6'-phosphate/6-Phospho-beta-D-glucosyl-(1,4)-D-glucose (relation type not given)

## Genes
ESZ53_12970: 1-phosphofructokinase family hexose kinase [K00882; EC 2.7.1.56]
ESZ53_07090: PTS sugar transporter subunit IIC [K02760; EC 2.7.1.196, 2.7.1.205]
ESZ53_12965: PTS lactose transporter subunit IIC [K02770; EC 2.7.1.202]
ESZ53_07075: PTS mannitol transporter subunit IIA [K02798; EC 2.7.1.197]
ESZ53_07080: PTS mannitol transporter subunit IICB [K02800; EC 2.7.1.197]
ESZ53_11425: PTS sugar transporter subunit IIA [K02821; EC 2.7.1.194]
ESZ53_12630: PTS sugar transporter subunit IIA [K02821; EC 2.7.1.194]
ESZ53_11430: PTS sugar transporter subunit IIB [K02822; EC 2.7.1.194]
ESZ53_12635: PTS sugar transporter subunit IIB [K02822; EC 2.7.1.194]
ptsP (ESZ53_12530): phosphoenolpyruvate--protein phosphotransferase [K08483; EC 2.7.3.9]

This pathway is Phosphotransferase system (PTS) - Salinibacterium sp. UTAS2018.
KEGG pathway sala02060
Class: Environmental Information Processing > Membrane transport

The phosphoenolpyruvate (PEP)-dependent phosphotransferase system (PTS) is a major mechanism used by bacteria for uptake of carbohydrates, particularly hexoses, hexitols, and disaccharides, where the source of energy is from PEP. The PTS consists of two general components, enzyme I (EI) and histidine phosphocarrier protein (HPr), and of membrane-bound sugar specific permeases (enzymes II). Each enzyme II (EII) complex consists of one or two hydrophobic integral membrane domains (domains C and D) and two hydrophilic domains (domains A and B). EII complexes may exist as distinct proteins or as a single multidomain protein. The PTS catalyzes the uptake of carbohydrates and their conversion into their respective phosphoesters during transport. There are four successive phosphoryl transfers in the PTS. Initial autophosphorylation of EI, using PEP as a substrate, is followed by transfer of the phosphoryl group from EI to HPr. EIIA catalyzes the self-phosphoryl transfer from HPr after which the phosphoryl group is transferred to histidine or cysteine residues of EIIB. The sugar is transported through the membrane-bound EIIC and is phosphorylated by the appropriate sugar-specific EIIB.
